1916225.0 (lanl/friendlyNets): Valine, leucine and isoleucine biosynthesis
Organism: Candidatus Gastranaerophilales bacterium HUM_12
6 reactions and 3 genes.
The model file names no subsystems; reactions are grouped by the subsystem or pathway that their identifiers have in BiGG, VMH, KEGG or MetaCyc, so a group may be only a fragment of its pathway.

- 2,3-Dihydroxy-3-methylvalerate + NADP ⇌ (R)-3-Hydroxy-3-methyl-2-oxopentanoate + NADPH + H+ in the cytosol. (R)-2,3-Dihydroxy-3-methylpentanoate:NADP+ oxidoreductase (isomerizing) (EC 1.1.1.86), encoded by DAB03758.1.
- 2,3-Dihydroxy-3-methylvalerate → H2O + 3MOP in the cytosol. (R)-2,3-Dihydroxy-3-methylpentanoate hydro-lyase (EC 4.2.1.9), encoded by DAB01524.1.
- NADP + 2,3-Dihydroxy-isovalerate ⇌ 2-Oxo-3-hydroxyisovalerate + NADPH + H+ in the cytosol. (R)-2,3-Dihydroxy-3-methylbutanoate:NADP+ oxidoreductase (isomerizing) (EC 1.1.1.86), encoded by DAB03758.1.
- Pyruvate + H+ + 2-Oxobutyrate → 2-Aceto-2-hydroxybutanoate + CO2 in the cytosol. pyruvate:2-oxobutanoate acetaldehydetransferase (decarboxylating) (EC 2.2.1.6), encoded by DAB04071.1.
- 2-Aceto-2-hydroxybutanoate → (R)-3-Hydroxy-3-methyl-2-oxopentanoate in the cytosol. (S)-2-Aceto-2-hydroxybutanoate:NADP+ oxidoreductase (isomerizing) (EC 1.1.1.86, 5.4.99.3), no gene assigned.
- 2-isopropyl-3-oxosuccinate + H+ → CO2 + 4MOP in the cytosol. 2-Oxo-4-methyl-3-carboxypentanoate decarboxylation, no gene assigned.